One subsystem of SRR9206366.asm1 (Gibbons-Lab/2021_microbiome_course_data), a genome-scale metabolic model of an organism or community that the file does not name: 5 reactions and 5 genes.
The model file names no subsystems; reactions are grouped by the subsystem or pathway that their identifiers have in BiGG, VMH, KEGG or MetaCyc, so a group may be only a fragment of its pathway.

1. Fatty acid  CoA ligase  hexadecanoate, EC 6.2.1.3
   ATP + CoA + Hexadecanoate (n-C16:0) => AMP + Palmitoyl-CoA (n-C16:0CoA) + Diphosphate  (cytosol)
   Genes: k141_1_53 or k141_32_121 or k141_4_32 or k141_60_74 or k141_61_153

2. Fatty acid  CoA ligase  hexadecenoate
   ATP + CoA + Hexadecenoate (n-C16:1) => AMP + Hexadecenoyl-CoA (n-C16:1CoA) + Diphosphate  (cytosol)
   Genes: k141_1_53 or k141_32_121 or k141_4_32 or k141_60_74 or k141_61_153

3. Fatty acid  CoA ligase  octadecanoate, EC 6.2.1.3
   ATP + CoA + Octadecanoate (n-C18:0) => AMP + Diphosphate + Stearoyl-CoA (n-C18:0CoA)  (cytosol)
   Genes: k141_32_121 or k141_4_32 or k141_60_74 or k141_61_153

4. Fatty acid  CoA ligase  octadecenoate
   ATP + CoA + Octadecenoate (n-C18:1) => AMP + Octadecenoyl-CoA (n-C18:1CoA) + Diphosphate  (cytosol)
   Genes: k141_1_53 or k141_32_121 or k141_4_32 or k141_60_74 or k141_61_153

5. Fatty-acid--CoA ligase (octanoate), EC 6.2.1.3
   ATP + CoA + Octanoate (n-C8:0) => AMP + Octanoyl-CoA (n-C8:0CoA) + Diphosphate  (cytosol)
   Genes: k141_32_121 or k141_60_74 or k141_61_153

Genes: k141_1_53, k141_32_121, k141_4_32, k141_60_74, k141_61_153

Subsystem: Fatty acid activation